L-tryptophan degradation V (side chain pathway) in an organism or community that the file does not name
Subsystem of BF (cumbof/muODE), a genome-scale metabolic model of an organism or community that the file does not name. It holds 23 reactions and 3 genes.

reaction | equation | compartment | EC | gene rule | PMID
rxn00543_c0: Ethanol:NAD+ oxidoreductase | NAD + Ethanol ⇌ H+ + NADH + Acetaldehyde | cytosol | 1.1.1.1 | CR626927_1_203 | -
rxn00506_c0: Acetaldehyde:NAD+ oxidoreductase | H2O + NAD + Acetaldehyde → 2 H+ + NADH + Acetate | cytosol | 1.2.1.3 | - | -
rxn00653_c0: 3-aminopropanal:NAD+ oxidoreductase | 2 H+ + NADH + beta-Alanine ⇌ H2O + NAD + 3-Aminopropanal | cytosol | 1.2.1.3 | - | -
rxn00763_c0: Glycerol:NAD+ oxidoreductase | NAD + Glycerol ⇌ H+ + NADH + D-Glyceraldehyde | cytosol | 1.1.1.21 | CR626927_1_203 or CR626927_1_2035 or CR626927_1_722 | -
rxn01530_c0: Retinol:NAD+ oxidoreductase | NAD + Retinol ⇌ H+ + NADH + Retinal | cytosol | 1.1.1.1 | CR626927_1_203 | -
rxn01608_c0: (R)-Mevalonate:NAD+ oxidoreductase | NADH + Mevaldate → NAD + Mevalonic acid | cytosol | 1.1.1.1 | CR626927_1_203 | -
rxn01710_c0: Propane-1,3-diol:NAD+ 1-oxidoreductase | H+ + NADH + Propanal ⇌ NAD + Optal | cytosol | 1.1.1.202 | CR626927_1_203 | -
rxn01902_c0: Phenylethylalcohol:NAD+ oxidoreductase | NAD + 2-phenylethanol ⇌ H+ + NADH + alpha-Tolualdehyde | cytosol | 1.1.1.1 | CR626927_1_203 | -
rxn02364_c0: 3,4-Dihydroxyphenylacetaldehyde:NAD+ oxidoreductase | H2O + NAD + Protocatechuatealdehyde ⇌ 2 H+ + NADH + Homoprotocatechuate | cytosol | 1.2.1.3 | - | -
rxn02996_c0: 4-Hydroxyphenylethanol:NAD+ oxidoreductase | NAD + Tyrosol ⇌ H+ + NADH + 4-Hydroxyphenylacetaldehyde | cytosol | 1.1.1.1 | CR626927_1_203 | -
rxn03282_c0: rxn03282 | NAD + 5beta-Cholestane-3alpha,7alpha,26-triol ⇌ H+ + NADH + 3alpha,7alpha-Dihydroxy-5beta-cholestan-26-al | cytosol | 1.1.1.1 | CR626927_1_203 | -
rxn03333_c0: 3,4-Dihydroxyphenylethyleneglycol:NAD+ oxidoreductase | NAD + 3,4-Dihydroxyphenylethyleneglycol ⇌ H+ + NADH + 3,4-Dihydroxymandelaldehyde | cytosol | 1.1.1.1 | CR626927_1_203 | -
rxn03335_c0: 3,4-Dihydroxymandelaldehyde:NAD+ oxidoreductase | H2O + NAD + 3,4-Dihydroxymandelaldehyde ⇌ 2 H+ + NADH + Dihydroxymandelic acid | cytosol | 1.2.1.3 | - | -
rxn03343_c0: 3-Methoxy-4-hydroxyphenylglycolaldehyde:NAD+ oxidoreductase | H2O + NAD + 3-Methoxy-4-hydroxyphenylglycolaldehyde ⇌ 2 H+ + NADH + Vanillylmandelic acid | cytosol | 1.2.1.3 | - | -
rxn03955_c0: 3-Methylbutanol:NAD(P) oxidoreductase | NAD + Isoamyl alcohol ⇌ H+ + NADH + 3-Methylbutanal | cytosol | 1.1.1.1 | CR626927_1_203 | -
rxn04726_c0: 1-hydroxymethylnaphthalene:NAD+ oxidoreductase | NAD + 1-Naphthalenemethanol ⇌ H+ + NADH + 1-Naphthaldehyde | cytosol | 1.1.1.1 | CR626927_1_203 | -
rxn04736_c0: (2-naphthyl)methanol:NAD+ oxidoreductase | NAD + (2-Naphthyl)methanol ⇌ H+ + NADH + 2-Naphthaldehyde | cytosol | 1.1.1.1 | CR626927_1_203 | -
rxn04908_c0: Trichloroethanol:NAD+ oxidoreductase | H+ + NADH + Chloral hydrate → H2O + NAD + Trichloroethanol | cytosol | 1.1.1.1 | CR626927_1_203 | -
rxn11809_c0: alcophosphamide:NAD+ oxidoreductase | H+ + NADH + Aldophosphamide ⇌ NAD + Alcophosphamide | cytosol | 1.1.1.1 | CR626927_1_203 | -
rxn11834_c0: 2-phenyl-1,3-propanediol monocarbamate:NAD+ oxidoreductase | NAD + 2-Phenyl-1,3-propanediol monocarbamate ⇌ H+ + NADH + 3-Carbamoyl-2-phenylpropionaldehyde | cytosol | 1.1.1.1 | CR626927_1_203 | -
rxn11838_c0: 4-hydroxy-5-phenyltetrahydro-1,3-oxazin-2-one:NAD+ oxidoreductase | NAD + 4-Hydroxy-5-phenyltetrahydro-1,3-oxazin-2-one ⇌ H+ + NADH + 5-Phenyl-1,3-oxazinane-2,4-dione | cytosol | 1.1.1.1 | CR626927_1_203 | -
rxn14054_c0: trans-3-Chloro-2-propene-1-ol:NAD+ oxidoreductase | NAD + trans-3-Chloro-2-propene-1-ol ⇌ H+ + NADH + 3-Chloroallyl aldehyde | cytosol | 1.1.1.1 | CR626927_1_203 | -
rxn14089_c0: cis-3-Chloro-2-propene-1-ol:NAD+ oxidoreductase | NAD + cis-3-Chloro-2-propene-1-ol ⇌ H+ + NADH + cis-3-Chloroallyl aldehyde | cytosol | 1.1.1.1 | CR626927_1_203 | -